One subsystem of 17514 (SBRG/Pseudomonas_putida_GEMs), a genome-scale metabolic model of an organism or community that the file does not name: 16 reactions and 18 genes.
The model file names no subsystems; reactions are grouped by the subsystem or pathway that their identifiers have in BiGG, VMH, KEGG or MetaCyc, so a group may be only a fragment of its pathway.

1. aspartate kinase, EC 2.7.2.4
   L-Aspartate + ATP <=> 4-Phospho-L-aspartate + ADP  (cytosol)
   Genes: PP_4473

2. aspartate semialdehyde dehydrogenase, EC 1.2.1.11
   L-Aspartate 4-semialdehyde + NADP+ + Phosphate <=> 4-Phospho-L-aspartate + H+ + NADPH  (cytosol)
   Genes: PP_1989

3. L allo threonine dehydrogenase, EC 1.1.1.381
   L-Allo-threonine + NADP+ <=> L-2-Amino-3-oxobutanoate + H+ + NADPH  (cytosol)
   Genes: PP_4862

4. L 2 amino 3 oxobutanoate decarboxylation spontaneous, EC 1.1.1.381
   L-2-Amino-3-oxobutanoate + H+ => Aminoacetone + CO2  (cytosol)
   Genes: PP_s0001

5. aminopropanol dehydrogenase reversible, EC 1.1.1.75
   Aminoacetone + H+ + NADH <=> 1-Aminopropan-2-ol + NAD+  (cytosol)

6. homoserine dehydrogenase NADPH, EC 1.1.1.3
   L-Homoserine + NADP+ <=> L-Aspartate 4-semialdehyde + H+ + NADPH  (cytosol)
   Genes: PP_1470

7. dihydrodipicolinate synthase, EC 4.2.1.52
   L-Aspartate 4-semialdehyde + Pyruvate => 2,3-Dihydrodipicolinate + 2 H2O + H+  (cytosol)
   Genes: PP_1237

8. dihydrodipicolinate reductase NADPH, EC 1.3.1.26
   2,3-Dihydrodipicolinate + H+ + NADPH => NADP+ + 2,3,4,5-Tetrahydrodipicolinate  (cytosol)
   Genes: PP_4725

9. tetrahydrodipicolinate succinylase, EC 2.3.1.117
   H2O + Succinyl-CoA + 2,3,4,5-Tetrahydrodipicolinate => CoA + N-Succinyl-2-L-amino-6-oxoheptanedioate  (cytosol)
   Genes: PP_1530

10. succinyldiaminopimelate transaminase, EC 2.6.1.17
   2-Oxoglutarate + N-Succinyl-LL-2,6-diaminoheptanedioate <=> L-Glutamate + N-Succinyl-2-L-amino-6-oxoheptanedioate  (cytosol)
   Genes: PP_1588 or PP_4481

11. homoserine kinase, EC 2.7.1.39
   ATP + L-Homoserine => ADP + H+ + O-Phospho-L-homoserine  (cytosol)
   Genes: PP_0121

12. threonine synthase, EC 4.2.3.1
   H2O + O-Phospho-L-homoserine => Phosphate + L-Threonine  (cytosol)
   Genes: PP_1471

13. Threonine aldolase, EC 4.1.2.48, 4.1.2.5
   L-Threonine => Acetaldehyde + Glycine  (cytosol)
   Genes: 12633_00351

14. succinyl diaminopimelate desuccinylase, EC 3.5.1.18
   H2O + N-Succinyl-LL-2,6-diaminoheptanedioate => LL-2,6-Diaminoheptanedioate + Succinate  (cytosol)
   Genes: PP_1525

15. diaminopimelate epimerase, EC 5.1.1.7
   LL-2,6-Diaminoheptanedioate <=> Meso-2,6-Diaminoheptanedioate  (cytosol)
   Genes: 12633_05356

16. diaminopimelate decarboxylase, EC 4.1.1.20
   Meso-2,6-Diaminoheptanedioate + H+ => CO2 + L-Lysine  (cytosol)
   Genes: PP_5227 or 12633_01583 or 12633_03797

Subsystem: Threonine and Lysine Metabolism